AGORA2 Acinetobacter baumannii AB 2008 15 70: Pentose phosphate pathway
Organism: Acinetobacter baumannii AB 2008 15 70
16 reactions and 14 genes.

1. Deoxyribokinase, EC 2.7.1.15
   ATP + 2-deoxy-D-ribose → 2-deoxy-D-ribose 5-phosphate(2-) + ADP + H+  (cytosol)
   Genes: B755_RS0100905
   Rhea 30874; KEGG R02750; MetaNetX MNXR97781

2. Sedoheptulose 1,7-bisphosphate D-glyceraldehyde-3-phosphate-lyase, EC 4.1.2.13
   Sedoheptulose 1,7-bisphosphate ⇌ Dihydroxyacetone phosphate + D-Erythrose 4-phosphate  (cytosol)
   Genes: B755_RS0101200
   MetaNetX MNXR2186

3. Transaldolase, EC 2.2.1.2
   Glyceraldehyde 3-phosphate + Sedoheptulose 7-phosphate ⇌ D-Erythrose 4-phosphate + D-Fructose 6-phosphate  (cytosol)
   Genes: 1221259.3.981_41.peg
   KEGG R01827; MetaNetX MNXR104715

4. Transketolase, EC 2.2.1.1
   D-Erythrose 4-phosphate + D-xylulose 5-phosphate(2-) ⇌ D-Fructose 6-phosphate + Glyceraldehyde 3-phosphate  (cytosol)
   Genes: 1221259.3.2172_43.peg or 1221259.3.2173_44.peg or 1221259.3.3398_42.peg
   KEGG R01830; MetaNetX MNXR104869

5. 2-dehydro-3-deoxy-D-gluconate-6-phosphate, EC 4.1.2.14
   2-Dehydro-3-deoxy-D-gluconate 6-phosphate ⇌ Glyceraldehyde 3-phosphate + Pyruvate  (cytosol)
   Genes: 1221259.3.2599_1.peg
   MetaNetX MNXR55318

6. Transketolase, EC 2.2.1.1
   alpha-D-Ribose 5-phosphate + D-xylulose 5-phosphate(2-) ⇌ Glyceraldehyde 3-phosphate + Sedoheptulose 7-phosphate  (cytosol)
   Genes: 1221259.3.2172_43.peg or 1221259.3.2173_44.peg or 1221259.3.3398_42.peg
   MetaNetX MNXR104868

7. Glucose dehydrogenase (ubiquinone-8 as acceptor), periplasmatic
   D-glucose [periplasm] + H2O [periplasm] + Ubiquinone-8 [cytosol] → D-gluconate [periplasm] + H+ [periplasm] + Ubiquinol-8 [cytosol]

8. gluconokinase, EC 2.7.1.12
   ATP + D-gluconate → 6-Phospho-D-gluconate + ADP + H+  (cytosol)
   Genes: B755_RS0113980
   Rhea 19436; KEGG R01737; MetaNetX MNXR100390

9. 6-phosphogluconate dehydratase, EC 4.2.1.12
   6-Phospho-D-gluconate → 2-Dehydro-3-deoxy-D-gluconate 6-phosphate + H2O  (cytosol)
   Genes: 1221259.3.2600_2.peg
   MetaNetX MNXR1874

10. beta-D-Glucose:quinone 1-oxoreductase (menaquinone)
   beta D-glucose + Menaquinone 8 ⇌ Gluconolactone + Menaquinol 8  (cytosol)
   Genes: 1221259.3.3693_17.peg

11. beta-D-Glucose:quinone 1-oxoreductase (ubiquinone), irreversible
   beta D-glucose + Ubiquinone-8 → Gluconolactone + Ubiquinol-8  (cytosol)
   Genes: 1221259.3.3693_17.peg

12. Phosphopentomutase, EC 5.4.2.-, 5.4.2.2, 5.4.2.7
   alpha-D-Ribose 1-phosphate ⇌ alpha-D-Ribose 5-phosphate  (cytosol)
   MetaNetX MNXR103115

13. Phosphoribosylpyrophosphate Synthetase, EC 2.7.6.1
   ATP + alpha-D-Ribose 5-phosphate ⇌ AMP + H+ + 5-Phospho-alpha-D-ribose 1-diphosphate  (cytosol)
   Genes: B755_RS0112650 or B755_RS0108090
   MetaNetX MNXR103215

14. Ribose-5-Phosphate Isomerase, EC 5.3.1.6
   alpha-D-Ribose 5-phosphate ⇌ D-ribulose 5-phosphate(2-)  (cytosol)
   Genes: 1221259.3.1135_39.peg
   MetaNetX MNXR104084

15. Ribulose 5-Phosphate 3-Epimerase, EC 5.1.3.1
   D-ribulose 5-phosphate(2-) ⇌ D-xylulose 5-phosphate(2-)  (cytosol)
   Genes: B755_RS0115730
   KEGG R01529; MetaNetX MNXR104083

16. Ribokinase, EC 2.7.1.15
   ATP + D-ribose → ADP + H+ + alpha-D-Ribose 5-phosphate  (cytosol)
   Genes: B755_RS0100905
   MetaNetX MNXR103431